Xylan Metabolism in an organism or community that the file does not name
Subsystem of P3_C4 (Mvgnu/glyclact), a genome-scale metabolic model of an organism or community that the file does not name. It holds 5 reactions and 3 genes.
The model file names no subsystems; reactions are grouped by the subsystem or pathway that their identifiers have in BiGG, VMH, KEGG or MetaCyc, so a group may be only a fragment of its pathway.

- H2O + Xylan (4 backbone units, 1 glcur side chain) <=> D-Glucuronate + Xylotetraose in the cytosol. Alpha-glucuronidase, de-branching xylan, no gene assigned.
- 3 H2O + Xylotetraose <=> 4 D-Xylose in the cytosol. Exo-xylosidase, encoded by ACBEEBDG_04998 or ACBEEBDG_05001.
- 2 H2O + Xylotriose <=> 3 D-Xylose in the cytosol. Exo-xylosidase, encoded by ACBEEBDG_04998 or ACBEEBDG_05001.
- H2O + Xylobiose <=> 2 D-Xylose in the cytosol. Exo-xylosidase, encoded by ACBEEBDG_04998 or ACBEEBDG_05001.
- H2O + Xylan (8 backbone units, 2 glcur side chain) => 2 Xylan (4 backbone units, 1 glcur side chain) in the extracellular space. Xylanase (endo-acting) (extracellular), encoded by ACBEEBDG_06820.

Genes: ACBEEBDG_04998, ACBEEBDG_05001, ACBEEBDG_06820